Fatty acid metabolism - Streptomyces albidoflavus
KEGG pathway salb01212
Organism: Streptomyces albidoflavus (Prokaryotes > Bacteria > Actinomycetota > Streptomyces)
Genes are placed on KEGG's reference pathway by orthology. The organism may not use every step.
Class: Pathway map

beta-Oxidation (module M00087, complete in this genome):
Step 1: Palmitoyl-CoA => trans-Hexadec-2-enoyl-CoA. Palmitoyl-CoA + FAD <=> trans-Hexadec-2-enoyl-CoA + FADH2 (R01279, EC 1.3.3.6, 1.3.8.7, 1.3.8.8). Catalysed by acyl-CoA oxidase: XNR_2339, XNR_5735; acyl-CoA dehydrogenase: XNR_5133; long-chain-acyl-CoA dehydrogenase: XNR_0302, XNR_4214.
Step 2: trans-Hexadec-2-enoyl-CoA <=> (S)-3-Hydroxyhexadecanoyl-CoA. (S)-3-Hydroxyhexadecanoyl-CoA <=> trans-Hexadec-2-enoyl-CoA + H2O (R04738, EC 4.2.1.17). Catalysed by enoyl-CoA hydratase: XNR_0150, XNR_1381; 3-hydroxyacyl-CoA dehydrogenase / enoyl-CoA hydratase / 3-hydroxybutyryl-CoA epimerase: XNR_0300.
Step 3: (S)-3-Hydroxyhexadecanoyl-CoA <=> 3-Oxopalmitoyl-CoA. (S)-3-Hydroxyhexadecanoyl-CoA + NAD+ <=> 3-Oxopalmitoyl-CoA + NADH + H+ (R04737, EC 1.1.1.35). Catalysed by 3-hydroxyacyl-CoA dehydrogenase / enoyl-CoA hydratase / 3-hydroxybutyryl-CoA epimerase: XNR_0300.
Step 4: 3-Oxopalmitoyl-CoA <=> Tetradecanoyl-CoA + Acetyl-CoA. Tetradecanoyl-CoA + Acetyl-CoA <=> CoA + 3-Oxopalmitoyl-CoA (R03991, EC 2.3.1.16). Catalysed by acetyl-CoA acyltransferase: XNR_0766.
Step 5: Tetradecanoyl-CoA => trans-Tetradec-2-enoyl-CoA. Tetradecanoyl-CoA + FAD <=> trans-Tetradec-2-enoyl-CoA + FADH2 (R03990, EC 1.3.3.6, 1.3.8.7, 1.3.8.8). Catalysed by acyl-CoA oxidase: XNR_2339, XNR_5735; acyl-CoA dehydrogenase: XNR_5133; long-chain-acyl-CoA dehydrogenase: XNR_0302, XNR_4214.
Step 6: trans-Tetradec-2-enoyl-CoA <=> (S)-3-Hydroxytetradecanoyl-CoA. (S)-3-Hydroxytetradecanoyl-CoA <=> trans-Tetradec-2-enoyl-CoA + H2O (R04740, EC 4.2.1.17). Catalysed by enoyl-CoA hydratase: XNR_0150, XNR_1381; 3-hydroxyacyl-CoA dehydrogenase / enoyl-CoA hydratase / 3-hydroxybutyryl-CoA epimerase: XNR_0300.
Step 7: (S)-3-Hydroxytetradecanoyl-CoA <=> 3-Oxotetradecanoyl-CoA. (S)-3-Hydroxytetradecanoyl-CoA + NAD+ <=> 3-Oxotetradecanoyl-CoA + NADH (R04739, EC 1.1.1.35). Catalysed by 3-hydroxyacyl-CoA dehydrogenase / enoyl-CoA hydratase / 3-hydroxybutyryl-CoA epimerase: XNR_0300.
Step 8: 3-Oxotetradecanoyl-CoA <=> Lauroyl-CoA + Acetyl-CoA. Lauroyl-CoA + Acetyl-CoA <=> CoA + 3-Oxotetradecanoyl-CoA (R03858, EC 2.3.1.16). Catalysed by acetyl-CoA acyltransferase: XNR_0766.
Step 9: Lauroyl-CoA => 2-trans-Dodecenoyl-CoA. Lauroyl-CoA + FAD <=> 2-trans-Dodecenoyl-CoA + FADH2 (R03857, EC 1.3.3.6, 1.3.8.7, 1.3.8.8). Catalysed by acyl-CoA oxidase: XNR_2339, XNR_5735; acyl-CoA dehydrogenase: XNR_5133; long-chain-acyl-CoA dehydrogenase: XNR_0302, XNR_4214.
Step 10: 2-trans-Dodecenoyl-CoA <=> (S)-3-Hydroxydodecanoyl-CoA. (S)-3-Hydroxydodecanoyl-CoA <=> 2-trans-Dodecenoyl-CoA + H2O (R04170, EC 4.2.1.17). Catalysed by enoyl-CoA hydratase: XNR_0150, XNR_1381; 3-hydroxyacyl-CoA dehydrogenase / enoyl-CoA hydratase / 3-hydroxybutyryl-CoA epimerase: XNR_0300.
Step 11: (S)-3-Hydroxydodecanoyl-CoA <=> 3-Oxododecanoyl-CoA. (S)-3-Hydroxydodecanoyl-CoA + NAD+ <=> 3-Oxododecanoyl-CoA + NADH + H+ (R04741, EC 1.1.1.35). Catalysed by 3-hydroxyacyl-CoA dehydrogenase / enoyl-CoA hydratase / 3-hydroxybutyryl-CoA epimerase: XNR_0300.
Step 12: 3-Oxododecanoyl-CoA <=> Decanoyl-CoA + Acetyl-CoA. Decanoyl-CoA + Acetyl-CoA <=> CoA + 3-Oxododecanoyl-CoA (R04742, EC 2.3.1.16). Catalysed by acetyl-CoA acyltransferase: XNR_0766.
Step 13: Decanoyl-CoA => trans-Dec-2-enoyl-CoA. Decanoyl-CoA + FAD <=> trans-Dec-2-enoyl-CoA + FADH2 (R04754, EC 1.3.3.6, 1.3.8.7, 1.3.8.8). Catalysed by acyl-CoA oxidase: XNR_2339, XNR_5735; acyl-CoA dehydrogenase: XNR_5133; long-chain-acyl-CoA dehydrogenase: XNR_0302, XNR_4214.
Step 14: trans-Dec-2-enoyl-CoA <=> (S)-Hydroxydecanoyl-CoA. (S)-Hydroxydecanoyl-CoA <=> trans-Dec-2-enoyl-CoA + H2O (R04744, EC 4.2.1.17). Catalysed by enoyl-CoA hydratase: XNR_0150, XNR_1381; 3-hydroxyacyl-CoA dehydrogenase / enoyl-CoA hydratase / 3-hydroxybutyryl-CoA epimerase: XNR_0300.
Step 15: (S)-Hydroxydecanoyl-CoA <=> 3-Oxodecanoyl-CoA. Reaction R04743. No gene is listed for this step.
Step 16: 3-Oxodecanoyl-CoA <=> Octanoyl-CoA + Acetyl-CoA. Octanoyl-CoA + Acetyl-CoA <=> CoA + 3-Oxodecanoyl-CoA (R03778, EC 2.3.1.16). Catalysed by acetyl-CoA acyltransferase: XNR_0766.
Step 17: Octanoyl-CoA => trans-Oct-2-enoyl-CoA. Octanoyl-CoA + FAD <=> trans-Oct-2-enoyl-CoA + FADH2 (R03777, EC 1.3.3.6, 1.3.8.7, 1.3.8.8). Catalysed by acyl-CoA oxidase: XNR_2339, XNR_5735; acyl-CoA dehydrogenase: XNR_5133; long-chain-acyl-CoA dehydrogenase: XNR_0302, XNR_4214.
Step 18: trans-Oct-2-enoyl-CoA <=> (S)-3-Hydroxyoctanoyl-CoA. (S)-3-Hydroxyoctanoyl-CoA <=> trans-Oct-2-enoyl-CoA + H2O (R04746, EC 4.2.1.17). Catalysed by enoyl-CoA hydratase: XNR_0150, XNR_1381; 3-hydroxyacyl-CoA dehydrogenase / enoyl-CoA hydratase / 3-hydroxybutyryl-CoA epimerase: XNR_0300.
Step 19: (S)-3-Hydroxyoctanoyl-CoA <=> 3-Oxooctanoyl-CoA. (S)-3-Hydroxyoctanoyl-CoA + NAD+ <=> 3-Oxooctanoyl-CoA + NADH + H+ (R04745, EC 1.1.1.35). Catalysed by 3-hydroxyacyl-CoA dehydrogenase / enoyl-CoA hydratase / 3-hydroxybutyryl-CoA epimerase: XNR_0300.
Step 20: 3-Oxooctanoyl-CoA <=> Hexanoyl-CoA + Acetyl-CoA. Hexanoyl-CoA + Acetyl-CoA <=> CoA + 3-Oxooctanoyl-CoA (R04747, EC 2.3.1.16). Catalysed by acetyl-CoA acyltransferase: XNR_0766.
Step 21: Hexanoyl-CoA => trans-Hex-2-enoyl-CoA. Hexanoyl-CoA + FAD <=> trans-Hex-2-enoyl-CoA + FADH2 (R04751, EC 1.3.3.6, 1.3.8.7, 1.3.8.8). Catalysed by acyl-CoA oxidase: XNR_2339, XNR_5735; acyl-CoA dehydrogenase: XNR_5133; long-chain-acyl-CoA dehydrogenase: XNR_0302, XNR_4214.
Step 22: trans-Hex-2-enoyl-CoA <=> (S)-Hydroxyhexanoyl-CoA. (S)-Hydroxyhexanoyl-CoA <=> trans-Hex-2-enoyl-CoA + H2O (R04749, EC 4.2.1.17). Catalysed by enoyl-CoA hydratase: XNR_0150, XNR_1381; 3-hydroxyacyl-CoA dehydrogenase / enoyl-CoA hydratase / 3-hydroxybutyryl-CoA epimerase: XNR_0300.
Step 23: (S)-Hydroxyhexanoyl-CoA <=> 3-Oxohexanoyl-CoA. (S)-Hydroxyhexanoyl-CoA + NAD+ <=> 3-Oxohexanoyl-CoA + NADH + H+ (R04748, EC 1.1.1.35). Catalysed by 3-hydroxyacyl-CoA dehydrogenase / enoyl-CoA hydratase / 3-hydroxybutyryl-CoA epimerase: XNR_0300.
Step 24: 3-Oxohexanoyl-CoA <=> Butanoyl-CoA + Acetyl-CoA. Acetyl-CoA + Butanoyl-CoA <=> CoA + 3-Oxohexanoyl-CoA (R01177, EC 2.3.1.16, 2.3.1.9). Catalysed by acetyl-CoA C-acetyltransferase: XNR_0217, XNR_0301, XNR_1438, XNR_1987, XNR_3582; acetyl-CoA acyltransferase: XNR_0766.
Step 25: Butanoyl-CoA <=> Crotonoyl-CoA. Butanoyl-CoA + FAD <=> FADH2 + Crotonoyl-CoA (R01175, EC 1.3.3.6, 1.3.8.7). Catalysed by acyl-CoA oxidase: XNR_2339, XNR_5735; acyl-CoA dehydrogenase: XNR_5133.
Step 26: Crotonoyl-CoA <=> (S)-3-Hydroxybutanoyl-CoA. (S)-3-Hydroxybutanoyl-CoA <=> Crotonoyl-CoA + H2O (R03026, EC 4.2.1.17). Catalysed by enoyl-CoA hydratase: XNR_0150, XNR_1381; 3-hydroxyacyl-CoA dehydrogenase / enoyl-CoA hydratase / 3-hydroxybutyryl-CoA epimerase: XNR_0300.
Step 27: (S)-3-Hydroxybutanoyl-CoA <=> Acetoacetyl-CoA. (S)-3-Hydroxybutanoyl-CoA + NAD+ <=> Acetoacetyl-CoA + NADH + H+ (R01975, EC 1.1.1.35). Catalysed by 3-hydroxyacyl-CoA dehydrogenase / enoyl-CoA hydratase / 3-hydroxybutyryl-CoA epimerase: XNR_0300.
Step 28: Acetoacetyl-CoA <=> Acetyl-CoA. 2 Acetyl-CoA <=> CoA + Acetoacetyl-CoA (R00238, EC 2.3.1.16, 2.3.1.9). Catalysed by acetyl-CoA C-acetyltransferase: XNR_0217, XNR_0301, XNR_1438, XNR_1987, XNR_3582; acetyl-CoA acyltransferase: XNR_0766.

Fatty acid biosynthesis, initiation (module M00082, partly present):
Step 1: Acetyl-CoA => Malonyl-CoA. ATP + Acetyl-CoA + HCO3- <=> ADP + Orthophosphate + Malonyl-CoA (R00742, EC 6.4.1.2). Catalysed by acetyl-CoA/propionyl-CoA/long-chain acyl-CoA carboxylase, biotin carboxylase, biotin carboxyl carrier protein: XNR_4019.
Step 2: Malonyl-CoA => Malonyl-[acyl-carrier protein]. Malonyl-CoA + Acyl-carrier protein <=> CoA + Malonyl-[acyl-carrier protein] (R01626, EC 2.3.1.39). Catalysed by [acyl-carrier-protein] S-malonyltransferase: XNR_4512.
Step 3: From the substrate of step 1: Acetyl-CoA => Acetyl-[acyl-carrier protein]. Reaction R01624. No gene is listed for this step.
Step 4: Acetyl-[acyl-carrier protein] + Malonyl-[acyl-carrier protein] => Acetoacetyl-[acp]. Acetyl-[acyl-carrier protein] + Malonyl-[acyl-carrier protein] <=> Acetoacetyl-[acp] + CO2 + Acyl-carrier protein (R04355, EC 2.3.1.179). Catalysed by 3-oxoacyl-[acyl-carrier-protein] synthase II: XNR_4509.
- Alternative to steps 3-4: Acetyl-CoA + Malonyl-[acyl-carrier protein] => Acetoacetyl-[acp]. Acetyl-CoA + Malonyl-[acyl-carrier protein] <=> Acetoacetyl-[acp] + CoA + CO2 (R10707, EC 2.3.1.180). Catalysed by 3-oxoacyl-[acyl-carrier-protein] synthase III: XNR_0396, XNR_0588, XNR_4511.

Further reactions:
- Acetoacetyl-[acp] => (3R)-3-Hydroxybutanoyl-[acyl-carrier protein]. (3R)-3-Hydroxybutanoyl-[acyl-carrier protein] + NADP+ <=> Acetoacetyl-[acp] + NADPH + H+ (R04533, EC 1.1.1.100). Catalysed by 3-oxoacyl-[acyl-carrier protein] reductase: XNR_0913, XNR_3581, XNR_4461, XNR_4989, XNR_5007, XNR_5492, XNR_5537.
- Butyryl-[acp] + Malonyl-[acyl-carrier protein] => 3-Oxohexanoyl-[acp]. Butyryl-[acp] + Malonyl-[acyl-carrier protein] <=> 3-Oxohexanoyl-[acp] + CO2 + Acyl-carrier protein (R04952, EC 2.3.1.179). Catalysed by 3-oxoacyl-[acyl-carrier-protein] synthase II: XNR_4509.
- 3-Oxohexanoyl-[acp] => (3R)-3-Hydroxyhexanoyl-[acyl-carrier protein]. (3R)-3-Hydroxyhexanoyl-[acyl-carrier protein] + NADP+ <=> 3-Oxohexanoyl-[acp] + NADPH + H+ (R04953, EC 1.1.1.100). Catalysed by 3-oxoacyl-[acyl-carrier protein] reductase: XNR_0913, XNR_3581, XNR_4461, XNR_4989, XNR_5007, XNR_5492, XNR_5537.
- Hexanoyl-[acp] + Malonyl-[acyl-carrier protein] => 3-Oxooctanoyl-[acp]. Hexanoyl-[acp] + Malonyl-[acyl-carrier protein] <=> 3-Oxooctanoyl-[acp] + CO2 + Acyl-carrier protein (R04957, EC 2.3.1.179). Catalysed by 3-oxoacyl-[acyl-carrier-protein] synthase II: XNR_4509.
- 3-Oxooctanoyl-[acp] => (3R)-3-Hydroxyoctanoyl-[acyl-carrier protein]. (3R)-3-Hydroxyoctanoyl-[acyl-carrier protein] + NADP+ <=> 3-Oxooctanoyl-[acp] + NADPH + H+ (R04536, EC 1.1.1.100). Catalysed by 3-oxoacyl-[acyl-carrier protein] reductase: XNR_0913, XNR_3581, XNR_4461, XNR_4989, XNR_5007, XNR_5492, XNR_5537.
- Octanoyl-[acp] + Malonyl-[acyl-carrier protein] => 3-Oxodecanoyl-[acp]. Octanoyl-[acp] + Malonyl-[acyl-carrier protein] <=> 3-Oxodecanoyl-[acp] + CO2 + Acyl-carrier protein (R04960, EC 2.3.1.179). Catalysed by 3-oxoacyl-[acyl-carrier-protein] synthase II: XNR_4509.
- 3-Oxodecanoyl-[acp] => (3R)-3-Hydroxydecanoyl-[acyl-carrier protein]. (3R)-3-Hydroxydecanoyl-[acyl-carrier protein] + NADP+ <=> 3-Oxodecanoyl-[acp] + NADPH (R04534, EC 1.1.1.100). Catalysed by 3-oxoacyl-[acyl-carrier protein] reductase: XNR_0913, XNR_3581, XNR_4461, XNR_4989, XNR_5007, XNR_5492, XNR_5537.
- Decanoyl-[acp] + Malonyl-[acyl-carrier protein] => 3-Oxododecanoyl-[acp]. Decanoyl-[acp] + Malonyl-[acyl-carrier protein] <=> 3-Oxododecanoyl-[acp] + CO2 + Acyl-carrier protein (R04963, EC 2.3.1.179). Catalysed by 3-oxoacyl-[acyl-carrier-protein] synthase II: XNR_4509.
- 3-Oxododecanoyl-[acp] => (3R)-3-Hydroxydodecanoyl-[acyl-carrier protein]. (3R)-3-Hydroxydodecanoyl-[acyl-carrier protein] + NADP+ <=> 3-Oxododecanoyl-[acp] + NADPH + H+ (R04964, EC 1.1.1.100). Catalysed by 3-oxoacyl-[acyl-carrier protein] reductase: XNR_0913, XNR_3581, XNR_4461, XNR_4989, XNR_5007, XNR_5492, XNR_5537.
- Dodecanoyl-[acyl-carrier protein] + Malonyl-[acyl-carrier protein] => 3-Oxotetradecanoyl-[acp]. Dodecanoyl-[acyl-carrier protein] + Malonyl-[acyl-carrier protein] <=> 3-Oxotetradecanoyl-[acp] + CO2 + Acyl-carrier protein (R04726, EC 2.3.1.179). Catalysed by 3-oxoacyl-[acyl-carrier-protein] synthase II: XNR_4509.
- 3-Oxotetradecanoyl-[acp] => (3R)-3-Hydroxytetradecanoyl-[acyl-carrier protein]. (3R)-3-Hydroxytetradecanoyl-[acyl-carrier protein] + NADP+ <=> 3-Oxotetradecanoyl-[acp] + NADPH + H+ (R04566, EC 1.1.1.100). Catalysed by 3-oxoacyl-[acyl-carrier protein] reductase: XNR_0913, XNR_3581, XNR_4461, XNR_4989, XNR_5007, XNR_5492, XNR_5537.
- Tetradecanoyl-[acp] + Malonyl-[acyl-carrier protein] => 3-Oxohexadecanoyl-[acp]. Tetradecanoyl-[acp] + Malonyl-[acyl-carrier protein] <=> 3-Oxohexadecanoyl-[acp] + CO2 + Acyl-carrier protein (R04968, EC 2.3.1.179). Catalysed by 3-oxoacyl-[acyl-carrier-protein] synthase II: XNR_4509.
- 3-Oxohexadecanoyl-[acp] => (3R)-3-Hydroxypalmitoyl-[acyl-carrier protein]. (3R)-3-Hydroxypalmitoyl-[acyl-carrier protein] + NADP+ <=> 3-Oxohexadecanoyl-[acp] + NADPH + H+ (R04543, EC 1.1.1.100). Catalysed by 3-oxoacyl-[acyl-carrier protein] reductase: XNR_0913, XNR_3581, XNR_4461, XNR_4989, XNR_5007, XNR_5492, XNR_5537.
- (6Z,9Z,12Z,15Z,18Z,21Z)-Tetracosahexaenoyl-CoA => (2E,6Z,9Z,12Z,15Z,18Z,21Z)-Tetracosaheptaenoyl-CoA. (6Z,9Z,12Z,15Z,18Z,21Z)-Tetracosahexaenoyl-CoA + Oxygen <=> (2E,6Z,9Z,12Z,15Z,18Z,21Z)-Tetracosaheptaenoyl-CoA + Hydrogen peroxide (R07934, EC 1.3.3.6). Catalysed by acyl-CoA oxidase: XNR_2339, XNR_5735.
- (6Z,9Z,12Z,15Z,18Z)-Tetracosapentaenoyl-CoA => (2E,6Z,9Z,12Z,15Z,18Z)-Tetracosahexaenoyl-CoA. (6Z,9Z,12Z,15Z,18Z)-Tetracosapentaenoyl-CoA + Oxygen <=> (2E,6Z,9Z,12Z,15Z,18Z)-Tetracosahexaenoyl-CoA + Hydrogen peroxide (R07950, EC 1.3.3.6). Catalysed by acyl-CoA oxidase: XNR_2339, XNR_5735.
- Hexadecanoic acid => Palmitoyl-CoA. ATP + Hexadecanoic acid + CoA <=> AMP + Palmitoyl-CoA + Diphosphate (R01280, EC 6.2.1.3). Catalysed by long-chain-fatty-acid---CoA ligase: XNR_0345, XNR_0403, XNR_0583, XNR_3583, XNR_4377, XNR_4749, XNR_5131.
- Hexadecanoyl-[acp] => 3-Oxostearoyl-[acp]. Hexadecanoyl-[acp] + Malonyl-[acyl-carrier protein] <=> 3-Oxostearoyl-[acp] + Acyl-carrier protein + CO2 (R07762, EC 2.3.1.179). Catalysed by 3-oxoacyl-[acyl-carrier-protein] synthase II: XNR_4509.
- 3-Oxostearoyl-[acp] => (3R)-3-Hydroxyoctadecanoyl-[acyl-carrier protein]. 3-Oxostearoyl-[acp] + NADPH + H+ <=> (3R)-3-Hydroxyoctadecanoyl-[acyl-carrier protein] + NADP+ (R07763, EC 1.1.1.100). Catalysed by 3-oxoacyl-[acyl-carrier protein] reductase: XNR_0913, XNR_3581, XNR_4461, XNR_4989, XNR_5007, XNR_5492, XNR_5537.
- Links Octadecanoyl-[acyl-carrier protein] and Oleoyl-[acyl-carrier protein]. Octadecanoyl-[acyl-carrier protein] + 2 Reduced ferredoxin + Oxygen + 2 H+ <=> Oleoyl-[acyl-carrier protein] + 2 Oxidized ferredoxin + 2 H2O (R03370, EC 1.14.19.2). Catalysed by acyl-[acyl-carrier protein] desaturase: XNR_0316.
- Links Stearoyl-CoA and Oleoyl-CoA. Stearoyl-CoA + 2 Ferrocytochrome b5 + Oxygen + 2 H+ <=> Oleoyl-CoA + 2 Ferricytochrome b5 + 2 H2O (R02222, EC 1.14.19.1). Catalysed by stearoyl-CoA desaturase (Delta-9 desaturase): XNR_2070.

Modules complete in this genome:
- beta-Oxidation, acyl-CoA synthesis (M00086)
- beta-Oxidation (M00087)
